One subsystem of 1341656.4 (emmamglass/PATHGENN), a genome-scale metabolic model of Francisella tularensis subsp. tularensis str. SCHU S4 substr. NR-28534: 4 reactions and 5 genes.
The model file names no subsystems; reactions are grouped by the subsystem or pathway that their identifiers have in BiGG, VMH, KEGG or MetaCyc, so a group may be only a fragment of its pathway.
The model names genes by KEGG entries, such as ftq:RO31_1018. These are probably homologs, not this organism's own genes.

reaction | equation | compartment | EC | gene rule | PMID
3,4-Dihydroxyphenylglycolaldehyde Reductase | 3,4-Dihydroxymandelaldehyde + NADH + H+ <-> 3,4-Dihydroxyphenylethyleneglycol + NAD | cytosol | 1.1.1.1 | ftq:RO31_1018 or ftm:FTM_0472 | -
5-Carboxymethyl-2-Hydroxymuconate Delta2,Delta4-2-Oxo,Delta3-Isomerase | 5-Carboxymethyl-2-hydroxymuconate <-> 5-Carboxy-2-oxohept-3-enedioate | cytosol | 5.3.3.10 | nba:CUN60_02350 | -
Gentisate:oxygen 1,2-oxidoreductase (decyclizing) | Gentisate + O2 -> Maleylpyruvate + H+ | cytosol | 1.13.11.4 | are:AL755_09490 | -
3-Fumarylpyruvate Fumarylhydrolase | 3-Fumarylpyruvate + H2O -> Pyruvate + H+ + Fumarate | cytosol | 3.7.1.-, 3.7.1.20, 3.7.1.5 | aswu:HUW51_13045 | -

Subsystem: Tyrosine metabolism